blankName (saracardoso/Metabolic_Models): Beta oxidation of odd-chain fatty acids (mitochondrial)
Organism: Homo sapiens
38 reactions and 12 genes.

- FAD + heneicosanoyl-CoA -> (2E)-heneicosenoyl-CoA + FADH2 in the mitochondria. MAR03170 (EC 1.3.8.7, 1.3.8.8, 1.3.8.9, 1.3.99.-), encoded by ACADVL or ACADL or ACADM or ACAD9.
- (2E)-heneicosenoyl-CoA + H2O -> 3-hydroxyheneicosanoyl-CoA in the mitochondria. MAR03171 (EC 4.2.1.17), encoded by HADHA and EHHADH and ECHS1.
- 3-hydroxyheneicosanoyl-CoA + NAD+ -> 3-oxoheneicosanoyl-CoA + H+ + NADH in the mitochondria. MAR03172 (EC 1.1.1.35, 1.1.1.211), encoded by HSD17B10 and HADHA and HADH.
- 3-oxoheneicosanoyl-CoA + CoA -> acetyl-CoA + nonadecanoyl-CoA in the mitochondria. MAR03173 (EC 2.3.1.16, 1.1.1.211), encoded by HADHA and HADHB and ACAA2.
- FAD + nonadecanoyl-CoA -> (2E)-nonadecenoyl-CoA + FADH2 in the mitochondria. MAR03174 (EC 1.3.8.7, 1.3.8.8, 1.3.8.9, 1.3.99.-), encoded by ACADVL or ACADL or ACADM or ACAD9.
- (2E)-nonadecenoyl-CoA + H2O -> 3-hydroxynonadecanoyl-CoA in the mitochondria. MAR03175 (EC 4.2.1.17), encoded by HADHA and EHHADH and ECHS1.
- 3-hydroxynonadecanoyl-CoA + NAD+ -> 3-oxononadecanoyl-CoA + H+ + NADH in the mitochondria. MAR03176 (EC 1.1.1.35, 1.1.1.211), encoded by HSD17B10 and HADHA and HADH.
- 3-oxononadecanoyl-CoA + CoA -> acetyl-CoA + heptadecanoyl-CoA in the mitochondria. MAR03177 (EC 2.3.1.16, 1.1.1.211), encoded by HADHA and HADHB and ACAA2.
- FAD + heptadecanoyl-CoA -> (2E)-heptadecenoyl-CoA + FADH2 in the mitochondria. MAR03178 (EC 1.3.8.7, 1.3.8.8, 1.3.8.9, 1.3.99.-), encoded by ACADVL or ACADL or ACADM or ACAD9.
- (2E)-heptadecenoyl-CoA + H2O -> 3-hydroxyheptadecanoyl-CoA in the mitochondria. MAR03179 (EC 4.2.1.17), encoded by HADHA and EHHADH and ECHS1.
- 3-hydroxyheptadecanoyl-CoA + NAD+ -> 3-oxoheptadecanoyl-CoA + H+ + NADH in the mitochondria. MAR03180 (EC 1.1.1.35, 1.1.1.211), encoded by HSD17B10 and HADHA and HADH.
- 3-oxoheptadecanoyl-CoA + CoA -> acetyl-CoA + pentadecanoyl-CoA in the mitochondria. MAR03181 (EC 2.3.1.16, 1.1.1.211), encoded by HADHA and HADHB and ACAA2.
- FAD + pentadecanoyl-CoA -> (2E)-pentadecenoyl-CoA + FADH2 in the mitochondria. MAR03182 (EC 1.3.8.7, 1.3.8.8, 1.3.8.9, 1.3.99.-), encoded by ACADVL or ACADL or ACADM or ACAD9.
- (2E)-pentadecenoyl-CoA + H2O -> 3-hydroxypentadecanoyl-CoA in the mitochondria. MAR03183 (EC 4.2.1.17), encoded by HADHA and EHHADH and ECHS1.
- 3-hydroxypentadecanoyl-CoA + NAD+ -> 3-oxopentadecanoyl-CoA + H+ + NADH in the mitochondria. MAR03184 (EC 1.1.1.35, 1.1.1.211), encoded by HSD17B10 and HADHA and HADH.
- 3-oxopentadecanoyl-CoA + CoA -> acetyl-CoA + tridecanoyl-CoA in the mitochondria. MAR03185 (EC 2.3.1.16, 1.1.1.211), encoded by HADHA and HADHB and ACAA2.
- FAD + tridecanoyl-CoA -> (2E)-tridecenoyl-CoA + FADH2 in the mitochondria. MAR03186 (EC 1.3.8.7, 1.3.8.8, 1.3.8.9, 1.3.99.-), encoded by ACADVL or ACADL or ACADM or ACAD9.
- (2E)-tridecenoyl-CoA + H2O -> 3-hydroxytridecanoyl-CoA in the mitochondria. MAR03187 (EC 4.2.1.17), encoded by HADHA and EHHADH and ECHS1.
- 3-hydroxytridecanoyl-CoA + NAD+ -> 3-oxotridecanoyl-CoA + H+ + NADH in the mitochondria. MAR03188 (EC 1.1.1.35, 1.1.1.211), encoded by HSD17B10 and HADHA and HADH.
- 3-oxotridecanoyl-CoA + CoA -> acetyl-CoA + undecanoyl-CoA in the mitochondria. MAR03189 (EC 2.3.1.16, 1.1.1.211), encoded by HADHA and HADHB and ACAA2.
- FAD + undecanoyl-CoA -> (2E)-undecenoyl-CoA + FADH2 in the mitochondria. MAR03190 (EC 1.3.8.7, 1.3.99.-), encoded by ACADM or ACAD9.
- (2E)-undecenoyl-CoA + H2O -> 3-hydroxyundecanoyl-CoA in the mitochondria. MAR03191 (EC 4.2.1.17), encoded by HADHA and EHHADH and ECHS1.
- 3-hydroxyundecanoyl-CoA + NAD+ -> 3-oxoundecanoyl-CoA + H+ + NADH in the mitochondria. MAR03192 (EC 1.1.1.35, 1.1.1.211), encoded by HSD17B10 and HADHA and HADH.
- 3-oxoundecanoyl-CoA + CoA -> acetyl-CoA + nonanoyl-CoA in the mitochondria. MAR03193 (EC 2.3.1.16, 1.1.1.211), encoded by HADHA and HADHB and ACAA2.
- FAD + nonanoyl-CoA -> (2E)-nonenoyl-CoA + FADH2 in the mitochondria. MAR03194 (EC 1.3.8.7, 1.3.99.-), encoded by ACADM or ACAD9.
- (2E)-nonenoyl-CoA + H2O -> 3-hydroxynonanoyl-CoA in the mitochondria. MAR03195 (EC 4.2.1.17), encoded by HADHA and EHHADH and ECHS1.
- 3-hydroxynonanoyl-CoA + NAD+ -> 3-oxononanoyl-CoA + H+ + NADH in the mitochondria. MAR03196 (EC 1.1.1.35, 1.1.1.211), encoded by HSD17B10 and HADHA and HADH.
- 3-oxononanoyl-CoA + CoA -> acetyl-CoA + heptanoyl-CoA in the mitochondria. MAR03197 (EC 2.3.1.16, 1.1.1.211), encoded by HADHA and HADHB and ACAA2.
- FAD + heptanoyl-CoA -> (2E)-heptenoyl-CoA + FADH2 in the mitochondria. MAR03198 (EC 1.3.8.7, 1.3.99.-), encoded by ACADM or ACAD9.
- (2E)-heptenoyl-CoA + H2O -> 3-hydroxyheptanoyl-CoA in the mitochondria. MAR03199 (EC 4.2.1.17), encoded by HADHA and EHHADH and ECHS1.
- 3-hydroxyheptanoyl-CoA + NAD+ -> 3-oxoheptanoyl-CoA + H+ + NADH in the mitochondria. MAR03200 (EC 1.1.1.35, 1.1.1.211), encoded by HSD17B10 and HADHA and HADH.
- 3-oxoheptanoyl-CoA + CoA -> acetyl-CoA + pentanoyl-CoA in the mitochondria. MAR03201 (EC 2.3.1.16, 1.1.1.211), encoded by HADHA and HADHB and ACAA2.
- FAD + pentanoyl-CoA -> (2E)-pentenoyl-CoA + FADH2 in the mitochondria. MAR03202 (EC 1.3.8.5), encoded by ACADSB.
- (2E)-pentenoyl-CoA + H2O -> 3-hydroxypentanoyl-CoA in the mitochondria. MAR03203 (EC 4.2.1.17), encoded by HADHA and EHHADH and ECHS1.
- 3-hydroxypentanoyl-CoA + NAD+ -> 3-oxopentanoyl-CoA + H+ + NADH in the mitochondria. MAR03204 (EC 1.1.1.35, 1.1.1.211), encoded by HSD17B10 and HADHA and HADH.
- 3-oxopentanoyl-CoA + CoA -> acetyl-CoA + propanoyl-CoA in the mitochondria. MAR03205 (EC 2.3.1.16, 1.1.1.211), encoded by HADHA and HADHB and ACAA2. KEGG R00927.
- (10Z)-heptadecenoyl-CoA + 7 CoA + 6 FAD + 7 H2O + 7 NAD+ -> 7 acetyl-CoA + 6 FADH2 + 7 H+ + 7 NADH + propanoyl-CoA in the mitochondria. MAR03396, no gene assigned.
- 9-heptadecenoyl-CoA + 7 CoA + 6 FAD + 7 H2O + 7 NAD+ -> 7 acetyl-CoA + 6 FADH2 + 7 H+ + 7 NADH + propanoyl-CoA in the mitochondria. MAR03397, no gene assigned.